Galactose metabolism - Francisella tularensis subsp. holarctica 425
KEGG pathway ftz00052
Organism: Francisella tularensis subsp. holarctica 425 (Prokaryotes > Bacteria > other Gammaproteobacteria > Francisella)
Projected from a reference pathway through KEGG orthologs, so not all of it need apply to this organism.
Class: Metabolism > Carbohydrate metabolism

Galactose degradation, Leloir pathway, galactose => alpha-D-glucose-1P (module M00632, complete in this genome):
(1) D-Galactose <=> alpha-D-Galactose (R10619, EC 5.1.3.3). Catalysed by aldose 1-epimerase: CH68_873.
(2) alpha-D-Galactose => alpha-D-Galactose 1-phosphate. ATP + alpha-D-Galactose <=> ADP + alpha-D-Galactose 1-phosphate (R01092, EC 2.7.1.6). Catalysed by galactokinase: galK (CH68_1518).
(3) alpha-D-Galactose 1-phosphate + UDP-glucose <=> UDP-alpha-D-galactose + D-Glucose 1-phosphate. UDP-glucose + alpha-D-Galactose 1-phosphate <=> D-Glucose 1-phosphate + UDP-alpha-D-galactose (R00955, EC 2.7.7.12). Catalysed by UDPglucose--hexose-1-phosphate uridylyltransferase: galT (CH68_1516).
(4) UDP-alpha-D-galactose <=> UDP-glucose. UDP-glucose <=> UDP-alpha-D-galactose (R00291, EC 5.1.3.2). Catalysed by UDP-glucose 4-epimerase: galE (CH68_1558).

Further reactions:
* alpha-D-Glucose <=> alpha-D-Glucose 6-phosphate. ATP + alpha-D-Glucose <=> ADP + alpha-D-Glucose 6-phosphate (R01786, EC 2.7.1.2). Catalysed by glucokinase: glk (CH68_428); glucokinase: CH68_1382, CH68_1657.
* Sucrose => D-Glucose + D-Fructose. Sucrose + H2O <=> D-Fructose + D-Glucose (R00801, EC 3.2.1.26). Catalysed by beta-fructofuranosidase: CH68_45.
* Raffinose => Melibiose. Raffinose + H2O <=> Melibiose + D-Fructose (R02410, EC 3.2.1.26). Catalysed by beta-fructofuranosidase: CH68_45.
* Stachyose => D-Gal alpha 1->6D-Gal alpha 1->6D-Glucose. Stachyose + H2O <=> D-Gal alpha 1->6D-Gal alpha 1->6D-Glucose + D-Fructose (R03635, EC 3.2.1.26). Catalysed by beta-fructofuranosidase: CH68_45.
* D-Glucose 1-phosphate <=> UDP-glucose. UTP + D-Glucose 1-phosphate <=> Diphosphate + UDP-glucose (R00289, EC 2.7.7.9). Catalysed by UTP--glucose-1-phosphate uridylyltransferase: galU (CH68_1467).
* D-Glucose 1-phosphate <=> alpha-D-Glucose 6-phosphate (R00959, EC 5.4.2.2). Catalysed by phosphoglucomutase: CH68_519.

Compounds on the reference map, across all species:
UDP-glucose; D-Glucose; UDP-alpha-D-galactose; D-Fructose 6-phosphate; Sucrose; D-Fructose; D-Glucose 1-phosphate; Glycerone phosphate; Glycerol; D-Glyceraldehyde 3-phosphate; D-Galactose; myo-Inositol; D-Mannose; Lactose; alpha-D-Glucose; alpha-D-Galactose 1-phosphate; Raffinose; D-Glyceraldehyde; alpha-D-Glucose 6-phosphate; D-Sorbitol; D-Tagatose; D-Galactonate; alpha-D-Galactose; D-Tagatose 6-phosphate; D-Galactose 6-phosphate; N-Acetyl-D-galactosamine; 2-Dehydro-3-deoxy-D-galactonate; alpha-D-Galactosyl-(1->3)-1D-myo-inositol; 2-Dehydro-3-deoxy-6-phospho-D-galactonate; Stachyose; Galactitol; D-Galactosamine; D-Galactono-1,5-lactone; D-Galactono-1,4-lactone; UDP-alpha-D-galactofuranose; D-Tagatose 1,6-bisphosphate; Lactose 6'-phosphate; Melibiitol; Epimelibiose; 3-beta-D-Galactosyl-sn-glycerol; Melibiose; D-Gal alpha 1->6D-Gal alpha 1->6D-Glucose; Galactan; Galactitol 1-phosphate; N-Acetyl-D-galactosamine 6-phosphate; D-Galactosamine 6-phosphate

Modules complete in this genome:
* Galactose degradation, Leloir pathway, galactose => alpha-D-glucose-1P (M00632)
* UDP-Gal biosynthesis, Gal => UDP-Gal (M00554)

Related pathways:
* Glycolysis / Gluconeogenesis; Pentose phosphate pathway; Pentose and glucuronate interconversions; Fructose and mannose metabolism; Amino sugar and nucleotide sugar metabolism
